Heme synthesis in Clostridium clariflavum DSM 19732
Subsystem of AGORA 1.03 Clostridium clariflavum DSM 19732, a genome-scale metabolic model of Clostridium clariflavum DSM 19732. It holds 4 reactions and 8 genes.

reaction | equation | compartment | EC | gene rule | PMID
G1SAT: glutamate-1-semialdehyde aminotransferase | L-Glutamate 1-semialdehyde <-> 5-Amino-4-oxopentanoate | cytosol | 5.4.3.8 | g.27460.CDS.1900 or g.27460.CDS.3787 | -
PPBNGS: Porphobilinogen Synthase | 2 5-Amino-4-oxopentanoate -> 2 H2O + H+ + Porphobilinogen | cytosol | 4.2.1.24 | g.27460.CDS.1097 or g.27460.CDS.3874 | -
HMBS: Hydroxymethylbilane Synthase | H2O + 4 Porphobilinogen -> Hydroxymethylbilane + 4 Ammonium | cytosol | 2.5.1.61, 4.3.1.8 | g.27460.CDS.1960 or g.27460.CDS.3390 | -
UPP3S: Uroporphyrinogen-Iii Synthase | Hydroxymethylbilane -> H2O + Uroporphyrinogen III | cytosol | 4.2.1.75 | g.27460.CDS.1848 or g.27460.CDS.3741 | -

Genes: g.27460.CDS.1900, g.27460.CDS.3787, g.27460.CDS.1960, g.27460.CDS.3390, g.27460.CDS.1097, g.27460.CDS.3874, g.27460.CDS.1848, g.27460.CDS.3741